AGORA2 Pseudomonas fluorescens R124: Phenylalanine metabolism
Organism: Pseudomonas fluorescens R124
16 reactions and 34 genes.
Reactions are grouped by the subsystem they have in other AGORA2 strains.

- L-Arogenate + H+ -> CO2 + H2O + L-phenylalanine in the cytoplasm. L-Arogenate hydro-lyase (EC 4.2.1.51), encoded by 743713.3.3588_14.peg.
- O2 + L-phenylalanine + 5,6,7,8-tetrahydrobiopterin -> 6,7-dihydrobiopterin + H2O + L-tyrosine in the cytoplasm. L-Phenylalanine,tetrahydrobiopterin:oxygen oxidoreductase (EC 1.14.16.1), encoded by I1A_RS07440.
- 2-Oxoglutarate + L-phenylalanine <-> L-glutamate + keto-phenylpyruvate in the cytoplasm. Phenylalanine Transaminase (EC 2.6.1.1, 2.6.1.42, 2.6.1.5, 2.6.1.57, 2.6.1.58, 2.6.1.9), encoded by 743713.3.1493_21.peg or 743713.3.1783_21.peg or 743713.3.2128_21.peg or 743713.3.2483_21.peg or 743713.3.2558_21.peg or 743713.3.3115_21.peg or 743713.3.3573_16.peg or 743713.3.3762_21.peg or 743713.3.3835_17.peg or 743713.3.3873_21.peg or 743713.3.3953_21.peg or 743713.3.4372_21.peg or 743713.3.4722_20.peg or 743713.3.5319_21.peg or 743713.3.5423_21.peg or 743713.3.865_20.peg.
- O2 + keto-phenylpyruvate -> 2-Hydroxyphenylacetate + CO2 in the cytoplasm. Phenylpyruvate:Oxygen Oxidoreductase (Hydroxylating, Decarboxylating) (EC 1.13.11.27), encoded by I1A_RS12710 or I1A_RS23725.
- O2 + L-phenylalanine + 5,6,7,8-tetrahydrobiopterin -> 4a-hydroxytetrahydrobiopterin + L-tyrosine in the cytoplasm. L-Phenylalanine, Tetrahydrobiopterin:Oxygen Oxidoreductase (4-Hydroxylating), encoded by I1A_RS07440.
- D-Erythrose 4-phosphate + H2O + Phosphoenolpyruvate -> 2-Dehydro-3-deoxy-D-arabino-heptonate 7-phosphate + phosphate in the cytoplasm. 3-deoxy-D-arabino-heptulosonate 7-phosphate synthetase (EC 4.1.2.15), encoded by I1A_RS19090 and (I1A_RS15065 or I1A_RS19180) and unknown gene.
- 2-Dehydro-3-deoxy-D-arabino-heptonate 7-phosphate -> 3-Dehydroquinate + phosphate in the cytoplasm. 3-dehydroquinate synthase (EC 4.2.3.4), encoded by I1A_RS01990.
- 3-Dehydroquinate -> 3-Dehydroshikimate + H2O in the cytoplasm. 3-dehydroquinate dehydratase, irreversible (EC 4.2.1.10), encoded by I1A_RS03060 or I1A_RS23710.
- 3-Dehydroshikimate + H+ + NADPH <-> NADP+ + Shikimate in the cytoplasm. shikimate dehydrogenase (EC 1.1.1.25), encoded by I1A_RS00130 or I1A_RS23715 or I1A_RS09705.
- ATP + Shikimate -> ADP + H+ + Shikimate 5-phosphate in the cytoplasm. shikimate kinase (EC 2.7.1.71), encoded by 743713.3.397_1.peg.
- Phosphoenolpyruvate + Shikimate 5-phosphate <-> 5-O-(1-Carboxyvinyl)-3-phosphoshikimate + phosphate in the cytoplasm. 3-phosphoshikimate 1-carboxyvinyltransferase (EC 2.5.1.19), encoded by 743713.3.3834_23.peg.
- 5-O-(1-Carboxyvinyl)-3-phosphoshikimate -> chorismate + phosphate in the cytoplasm. chorismate synthase (EC 4.2.3.5), encoded by 743713.3.1729_9.peg.
- chorismate -> Prephenate in the cytoplasm. chorismate mutase (EC 5.4.99.5), encoded by 743713.3.3836_10_13.peg.
- L-Arogenate + Oxaloacetate <-> L-aspartate + Prephenate in the cytoplasm. L-arogenate:2-oxoglutarate aminotransferase (EC 2.6.1.57), encoded by 743713.3.1493_21.peg or 743713.3.1783_21.peg or 743713.3.2128_21.peg or 743713.3.2483_21.peg or 743713.3.2558_21.peg or 743713.3.3115_21.peg or 743713.3.3573_16.peg or 743713.3.3762_21.peg or 743713.3.3835_17.peg or 743713.3.3873_21.peg or 743713.3.3953_21.peg or 743713.3.4372_21.peg or 743713.3.4722_20.peg or 743713.3.5319_21.peg or 743713.3.5423_21.peg or 743713.3.865_20.peg.
- H+ + Prephenate -> CO2 + H2O + keto-phenylpyruvate in the cytoplasm. prephenate dehydratase (EC 4.2.1.51), encoded by 743713.3.3588_14.peg or 743713.3.3836_10_13.peg.
- Pyrroloquinoline-quinone + Quinate -> 3-Dehydroquinate + Reduced pyrroloquinoline-quinone in the cytoplasm. Quinate:pyrroloquinoline-quinone 5-oxidoreductase (EC 1.1.99.25), encoded by I1A_RS13545.